AGORA2 Clostridioides difficile ATCC 43255: Citric acid cycle
Organism: Clostridioides difficile ATCC 43255
17 reactions and 9 genes.

1. 2-oxoglutarate synthase (irreversible)
   CO2 + Reduced ferredoxin + Succinyl-CoA -> 2-Oxoglutarate + CoA + Oxidized ferredoxin + H+  (cytosol)
   Genes: 499175.4.2054_17.peg or 499175.4.2055_17.peg

2. 2-oxoglutarate dehydrogenase, EC 1.2.4.2
   2-Oxoglutarate + H+ + Thiamine diphosphate -> 3-Carboxy-1-hydroxypropyl-ThPP + CO2  (cytosol)
   Genes: 499175.4.3324_13.peg or 499175.4.365_13.peg

3. 3-Carboxy-1-hydroxypropyl-ThPP:lipoamide, EC 1.2.4.2
   3-Carboxy-1-hydroxypropyl-ThPP + lipoamide <-> S-Succinyldihydrolipoamide + Thiamine diphosphate  (cytosol)
   Genes: 499175.4.3324_13.peg or 499175.4.365_13.peg

4. succinate dehyrdogenase, EC 1.3.99.1
   FADH2 + Ubiquinone-8 <-> FAD + Ubiquinol-8  (cytosol)

5. succinyl-CoA:enzyme N6-(dihydrolipoyl)lysine S-succinyltransferase, irreversible
   dihydrolipoamide + Succinyl-CoA -> S-Succinyldihydrolipoamide + CoA  (cytosol)
   Genes: 499175.4.3324_13.peg or 499175.4.365_13.peg

6. aconitase (half-reaction A, Citrate hydro-lyase), EC 4.2.1.3
   Citrate <-> cis-Aconitate + H2O  (cytosol)
   Genes: unknown gene and (KNZ77_RS04495 or UAB_RS0205300)

7. aconitase (half-reaction B, Isocitrate hydro-lyase), EC 4.2.1.3
   cis-Aconitate + H2O <-> Isocitrate  (cytosol)
   Genes: unknown gene and (KNZ77_RS04495 or UAB_RS0205300)

8. isocitrate dehydrogenase NAD irreversible
   Isocitrate + NAD+ -> 2-Oxoglutarate + CO2 + NADH  (cytosol)
   Genes: 499175.4.474_8.peg

9. Isocitrate Dehydrogenase (NADP), EC 1.1.1.42
   Isocitrate + NADP+ -> 2-Oxoglutarate + CO2 + NADPH  (cytosol)

10. citrate synthase, EC 2.3.3.1, 2.3.3.16, 2.3.3.3
   Acetyl-CoA + H2O + Oxaloacetate -> Citrate + CoA + H+  (cytosol)

11. fumarate reductase, EC 1.3.99.1
   Fumarate + Menaquinol 8 -> Menaquinone 8 + Succinate  (cytosol)

12. succinate dehydrogenase, EC 1.3.5.2
   FAD + Succinate <-> FADH2 + Fumarate  (cytosol)

13. fumarate reductase, EC 1.3.99.1
   Fumarate + Ubiquinol-8 -> Ubiquinone-8 + Succinate  (cytosol)

14. succinate dehydrogenase (irreversible), EC 1.3.5.2
   Ubiquinone-8 + Succinate -> Fumarate + Ubiquinol-8  (cytosol)

15. Fumarase, EC 4.2.1.2
   Fumarate + H2O <-> L-malate  (cytosol)

16. Malate Dehydrogenase, EC 1.1.1.299, 1.1.1.37
   L-malate + NAD+ <-> H+ + NADH + Oxaloacetate  (cytosol)

17. ITP oxaloacetate carboxy lyase adding ITP phosphoenolpyruvate forming, irreversible
   ITP(3-) + Oxaloacetate -> CO2 + IDP(3-) + Phosphoenolpyruvate  (cytosol)
   Genes: UAB_RS0214230 or coaBC

Genes: 499175.4.3324_13.peg, 499175.4.365_13.peg, KNZ77_RS04495, UAB_RS0205300, 499175.4.474_8.peg, UAB_RS0214230, coaBC, 499175.4.2054_17.peg, 499175.4.2055_17.peg